One subsystem of AGORA2 Enterococcus faecalis SF19, a genome-scale metabolic model of Enterococcus faecalis SF19, version 2.01: 11 reactions and 12 genes.

reaction | equation | compartment | EC | gene rule | PMID
acyl-carrier protein synthase | apoprotein + CoA => acyl carrier protein + H+ + adenosine 3,5-bismonophosphate(4-) | cytosol | 2.7.8.7 | UCW_RS06570 | -
3-methyl-2-oxobutanoate hydroxymethyltransferase | 3-methyl-2-oxobutanoate + H2O + 5,10-Methylenetetrahydrofolate => 2-Dehydropantoate + 5,6,7,8-Tetrahydrofolate | cytosol | 2.1.2.11 | 1158629.3.1819.peg | -
2-dehydropantoate 2-reductase | 2-Dehydropantoate + H+ + NADPH => NADP+ + (R)-Pantoate | cytosol | 1.1.1.169 | 1158629.3.1625.peg or 1158629.3.2254.peg | -
pantothenate synthase | beta-alanine + ATP + (R)-Pantoate => AMP + H+ + (R)-Pantothenate + Diphosphate | cytosol | 6.3.2.1 | 1158629.3.1817.peg or 1158629.3.1818.peg | -
Pantothenate Kinase | ATP + (R)-Pantothenate => D-4-Phosphopantothenate + ADP + H+ | cytosol | 2.7.1.33 | 1158629.3.176_7.peg | -
Phosphopantothenate-Cysteine Ligase | D-4-Phosphopantothenate + ATP + L-cysteine => N-((R)-4-Phosphopantothenoyl)-L-cysteine + AMP + H+ + Diphosphate | cytosol | 6.3.2.-, 6.3.2.5 | UCW_RS14570 | -
Phosphopantothenoylcysteine Decarboxylase | N-((R)-4-Phosphopantothenoyl)-L-cysteine + H+ => CO2 + Pantetheine 4-phosphate | cytosol | 4.1.1.36 | 1158629.3.2416.peg | -
Phosphopantetheine Adenylyltransferase (Ec 2.7.7.3) | ATP + H+ + Pantetheine 4-phosphate => Dephospho-CoA + Diphosphate | cytosol | - | 1158629.3.2260_15.peg | -
Dephospho Coenzyme A Kinase | ATP + Dephospho-CoA => ADP + CoA + H+ | cytosol | 2.7.1.24 | 1158629.3.880_12.peg | -
ATP:Pantothenate 4-Phosphotransferase | ATP + pantetheine <=> ADP + H+ + Pantetheine 4-phosphate | cytosol | 2.7.1.33 | 1158629.3.176_7.peg | -
(R)-4-Phosphopantothenate:L-Cysteine Ligase Ec:6.3.2.5 | D-4-Phosphopantothenate + CTP + L-cysteine => N-((R)-4-Phosphopantothenoyl)-L-cysteine + CMP + H+ + Diphosphate | cytosol | 6.3.2.5 | 1158629.3.2415.peg | -

Genes: UCW_RS06570, 1158629.3.880_12.peg, 1158629.3.1625.peg, 1158629.3.2254.peg, 1158629.3.1819.peg, 1158629.3.1817.peg, 1158629.3.1818.peg, 1158629.3.176_7.peg, 1158629.3.2416.peg, UCW_RS14570, 1158629.3.2260_15.peg, 1158629.3.2415.peg

Subsystem: CoA synthesis